Urea Cycle in Homo sapiens
Subsystem of S1SBMLmodel (Benjamin-Reyes-S/Constraint_Based_Models_statistics-comparison), a genome-scale metabolic model of Homo sapiens. It holds 4 reactions and 4 genes.

reaction | equation | compartment | EC | gene rule | PMID
ARGSS ATP + L-Citrulline + L-Aspartate --> AMP + Diphosphate + N-(L-Arginino)succinate | ATP + L-Aspartate + L-Citrulline → H + AMP + Diphosphate + N-(L-Arginino)succinate | cytosol | 6.3.4.5 | ASS1 | -
ARGSL N-(L-Arginino)succinate --> Fumarate + L-Arginine | N-(L-Arginino)succinate ⇌ Fumarate + L-Arginine | cytosol | 4.3.2.1 | ASL | -
ARGN L-Arginine + H2O --> L-Ornithine + Urea | H2O + L-Arginine → L-Ornithine + Urea | cytosol | 3.5.3.1, 3.5.3.7 | ARG1 | -
ARGNm L-Arginine + H2O --> L-Ornithine + Urea | H2O + L-Arginine → L-Ornithine + Urea | mitochondrion | 3.5.3.1, 3.5.3.7 | ARG2 or ARG1 | -